Cardiolipin Biosynthesis CL(10:0/13:0/18:0/i-19:0) (SMP0177095, PW178787)

Organism: Homo sapiens
Category: Metabolite Pathway / Metabolic

Description
Cardiolipin (CL) is an important component of the inner mitochondrial membrane where it constitutes about 20% of the total lipid composition. It is essential for the optimal function of numerous enzymes that are involved in mitochondrial energy metabolism (Wikipedia). Cardiolipin biosynthesis occurs mainly in the mitochondria, but there also exists an alternative synthesis route for CDP-diacylglycerol that takes place in the endoplasmic reticulum. This second route may supplement this pathway. All membrane-localized enzymes are coloured dark green in the image. First, dihydroxyacetone phosphate (or glycerone phosphate) from glycolysis is used by the cytosolic enzyme glycerol-3-phosphate dehydrogenase [NAD(+)] to synthesize sn-glycerol 3-phosphate. Second, the mitochondrial outer membrane enzyme glycerol-3-phosphate acyltransferase esterifies an acyl-group to the sn-1 position of sn-glycerol 3-phosphate to form 1-acyl-sn-glycerol 3-phosphate (lysophosphatidic acid or LPA). Third, the enzyme 1-acyl-sn-glycerol-3-phosphate acyltransferase converts LPA into phosphatidic acid (PA or 1,2-diacyl-sn-glycerol 3-phosphate) by esterifying an acyl-group to the sn-2 position of the glycerol backbone. PA is then transferred to the inner mitochondrial membrane to continue cardiolipin synthesis. Fourth, magnesium-dependent phosphatidate cytidylyltransferase catalyzes the conversion of PA into CDP-diacylglycerol. Fifth, CDP-diacylglycerol--glycerol-3-phosphate 3-phosphatidyltransferase synthesizes phosphatidylglycerophosphate (PGP). Sixth, phosphatidylglycerophosphatase and protein-tyrosine phosphatase dephosphorylates PGP to form phosphatidylglycerol (PG). Last, cardiolipin synthase catalyzes the synthesis of cardiolipin by transferring a phosphatidyl group from a second CDP-diacylglycerol to PG. It requires a divalent metal cation cofactor.

References
PMID 16678169, PMID 21173190, PMID 22409430, PMID 16460752, PMID 24549054, PMID 7772607, PMID 14702039, PMID 17974005